One subsystem of GCA_000165735.1 (dienerlab/2026_strain_course), a genome-scale metabolic model of an organism or community that the file does not name: 40 reactions and 3 genes.

1. Succinyl-CoA:acetyl-CoA C-acyltransferase, EC 2.3.1.16, 2.3.1.9
   CoA + 3-Oxoadipyl-CoA -> Acetyl-CoA + Succinyl-CoA  (cytosol)
   Genes: GL538208_1_262

2. Acetyl-CoA:acetyl-CoA C-acetyltransferase, EC 2.3.1.16, 2.3.1.9
   2 Acetyl-CoA <-> CoA + Acetoacetyl-CoA  (cytosol)
   Genes: GL538208_1_262

3. (S)-3-Hydroxybutanoyl-CoA:NAD+ oxidoreductase, EC 1.1.1.35
   NAD + (S)-3-Hydroxybutyryl-CoA <-> H+ + NADH + Acetoacetyl-CoA  (cytosol)
   Genes: GL538208_1_500

4. acetyl-CoA:propanoyl-CoA 2-C-acetyltransferase, EC 2.3.1.16, 2.3.1.9
   Acetyl-CoA + Propionyl-CoA <-> CoA + 2-Methylacetoacetyl-CoA  (cytosol)
   Genes: GL538208_1_262

5. butanoyl-CoA:acetyl-CoA C-butanoyltransferase, EC 2.3.1.16, 2.3.1.9
   Acetyl-CoA + Butyryl-CoA <-> CoA + 3-Oxohexanoyl-CoA  (cytosol)
   Genes: GL538208_1_262

6. (S)-Hydroxyhexanoyl-CoA:NAD+ oxidoreductase, EC 1.1.1.35
   NAD + (S)-Hydroxyhexanoyl-CoA <-> H+ + NADH + 3-Oxohexanoyl-CoA  (cytosol)
   Genes: GL538208_1_500

7. Octanoyl-CoA:acetyl-CoA C-acyltransferase, EC 2.3.1.16, 2.3.1.9
   Acetyl-CoA + Octanoyl-CoA <-> CoA + 3-Oxodecanoyl-CoA  (cytosol)
   Genes: GL538208_1_262

8. (S)-Hydroxydecanoyl-CoA:NAD+ oxidoreductase, EC 1.1.1.35
   NAD + (S)-Hydroxydecanoyl-CoA <-> H+ + NADH + 3-Oxodecanoyl-CoA  (cytosol)
   Genes: GL538208_1_500

9. myristoyl-CoA:acetylCoA C-myristoyltransferase, EC 2.3.1.16, 2.3.1.9
   Acetyl-CoA + Myristoyl-CoA <-> CoA + 3-Oxopalmitoyl-CoA  (cytosol)
   Genes: GL538208_1_262

10. (S)-3-Hydroxyhexadecanoyl-CoA:NAD+ oxidoreductase, EC 1.1.1.35
   NAD + (S)-3-Hydroxyhexadecanoyl-CoA <-> H+ + NADH + 3-Oxopalmitoyl-CoA  (cytosol)
   Genes: GL538208_1_500

11. Decanoyl-CoA:acetyl-CoA C-acyltransferase, EC 2.3.1.16, 2.3.1.9
   Acetyl-CoA + Decanoyl-CoA <-> CoA + 3-Oxododecanoyl-CoA  (cytosol)
   Genes: GL538208_1_262

12. (S)-3-Hydroxydodecanoyl-CoA:NAD+ oxidoreductase, EC 1.1.1.35
   NAD + (S)-3-Hydroxydodecanoyl-CoA <-> H+ + NADH + 3-Oxododecanoyl-CoA  (cytosol)
   Genes: GL538208_1_500

13. Hexanoyl-CoA:acetyl-CoA C-acyltransferase, EC 2.3.1.16, 2.3.1.9
   Acetyl-CoA + Hexanoyl-CoA <-> CoA + 3-Oxooctanoyl-CoA  (cytosol)
   Genes: GL538208_1_262

14. (S)-Hydroxyoctanoyl-CoA:NAD+ oxidoreductase, EC 1.1.1.35
   NAD + (S)-Hydroxyoctanoyl-CoA <-> H+ + NADH + 3-Oxooctanoyl-CoA  (cytosol)
   Genes: GL538208_1_500

15. rxn03796, EC 2.3.1.16, 2.3.1.9
   CoA + Benzoyl acetyl-CoA <-> H+ + Acetyl-CoA + Benzoyl-CoA  (cytosol)
   Genes: GL538208_1_262

16. Acyl-CoA:acetyl-CoA C-acyltransferase, EC 2.3.1.16, 2.3.1.9
   Acetyl-CoA + Acyl-CoA <-> CoA + 3-Oxoacyl-CoA  (cytosol)
   Genes: GL538208_1_262

17. (3S)-3-Hydroxyacyl-CoA:NAD+ oxidoreductase, EC 1.1.1.35
   NAD + (S)-3-Hydroxyacyl-CoA <-> H+ + NADH + 3-Oxoacyl-CoA  (cytosol)
   Genes: GL538208_1_500

18. Lauroyl-CoA:acetyl-CoA C-acyltransferase, EC 2.3.1.16, 2.3.1.9
   Acetyl-CoA + Lauroyl-CoA <-> CoA + 3-Oxotetradecanoyl-CoA  (cytosol)
   Genes: GL538208_1_262

19. (S)-3-Hydroxytetradecanoyl-CoA:NAD+ oxidoreductase, EC 1.1.1.35
   H+ + NADH + 3-Oxotetradecanoyl-CoA -> NAD + (S)-3-Hydroxytetradecanoyl-CoA  (cytosol)
   Genes: GL538208_1_500

20. rxn07681, EC 2.3.1.16, 2.3.1.9
   Acetyl-CoA + OPC6-CoA <-> CoA + 3-Oxo-OPC8-CoA  (cytosol)
   Genes: GL538208_1_262

21. rxn07680, EC 1.1.1.35
   NAD + 3-Hydroxy-OPC8-CoA <-> H+ + NADH + 3-Oxo-OPC8-CoA  (cytosol)
   Genes: GL538208_1_500

22. rxn07685, EC 2.3.1.16, 2.3.1.9
   Acetyl-CoA + OPC4-CoA <-> CoA + 3-Oxo-OPC6-CoA  (cytosol)
   Genes: GL538208_1_262

23. rxn07684, EC 1.1.1.35
   NAD + 3-Hydroxy-OPC6-CoA <-> H+ + NADH + 3-Oxo-OPC6-CoA  (cytosol)
   Genes: GL538208_1_500

24. rxn07689, EC 2.3.1.16, 2.3.1.9
   Acetyl-CoA + (+)-7-Isojasmonic acid CoA <-> CoA + 3-Oxo-OPC4-CoA  (cytosol)
   Genes: GL538208_1_262

25. rxn07688, EC 1.1.1.35
   NAD + 3-Hydroxy-OPC4-CoA <-> H+ + NADH + 3-Oxo-OPC4-CoA  (cytosol)
   Genes: GL538208_1_500

26. rxn07727, EC 2.3.1.16, 2.3.1.9
   Acetyl-CoA + (4Z,7Z,10Z,13Z,16Z,19Z)-Docosahexaenoyl-CoA <-> CoA + (6Z,9Z,12Z,15Z,18Z,21Z)-3-Oxotetracosahexa-6,9,12,15,18,21-enoyl-CoA  (cytosol)
   Genes: GL538208_1_262

27. rxn07743, EC 2.3.1.16, 2.3.1.9
   Acetyl-CoA + (4Z,7Z,10Z,13Z,16Z)-Docosapentaenoyl-CoA <-> CoA + (6Z,9Z,12Z,15Z,18Z)-3-Oxotetracosapenta-6,9,12,15,18-enoyl-CoA  (cytosol)
   Genes: GL538208_1_262

28. 7-methyl-3-oxo-6-octenoyl-CoA:acetyl-CoA C-acyltransferase, EC 2.3.1.16, 2.3.1.9
   CoA + 7-Methyl-3-oxo-6-octenoyl-CoA <-> Acetyl-CoA + 5-Methylhex-4-enoyl-CoA  (cytosol)
   Genes: GL538208_1_262

29. 3-methylcrotonyl-CoA:acetyl-CoA C-acyltransferase, EC 2.3.1.16, 2.3.1.9
   CoA + 5-Methyl-3-oxo-4-hexenoyl-CoA <-> H+ + Acetyl-CoA + Dimethylacryloyl-CoA  (cytosol)
   Genes: GL538208_1_262

30. 3alpha,7alpha,24-trihydroxy-5beta-cholestanoyl-CoA:NAD+ oxidoreductase, EC 1.1.1.35
   NAD + 3alpha,7alpha,24-Trihydroxy-5beta-cholestanoyl-CoA <-> H+ + NADH + 3alpha,7alpha-Dihydroxy-5beta-24-oxocholestanoyl-CoA  (cytosol)
   Genes: GL538208_1_500

31. acetyl-CoA C-acyltransferase, putative / 3-ketoacyl-CoA thiolase, putative, EC 2.3.1.16, 2.3.1.9
   CoA + 3alpha,7alpha-Dihydroxy-5beta-24-oxocholestanoyl-CoA -> Propionyl-CoA + Chenodeoxyglycocholoyl-CoA  (cytosol)
   Genes: GL538208_1_262

32. 3alpha,7alpha,12alpha,24-tetrahydroxy-5beta-cholestanoyl-CoA:NAD+ oxidoreductase, EC 1.1.1.35
   NAD + 3alpha,7alpha,12alpha,24-Tetrahydroxy-5beta-cholestanoyl-CoA <-> H+ + NADH + 3alpha,7alpha,12alpha-Trihydroxy-5beta-24-oxocholestanoyl-CoA  (cytosol)
   Genes: GL538208_1_500

33. 3alpha,7alpha,12alpha,24-tetrahydroxy-5beta-cholestanoyl-CoA:NAD+ oxidoreductase, EC 1.1.1.35
   NAD + (24R,25R)-3alpha,7alpha,12alpha,24-Tetrahydroxy-5beta-cholestan-26- oyl-CoA <-> H+ + NADH + 3alpha,7alpha,12alpha-Trihydroxy-5beta-24-oxocholestanoyl-CoA  (cytosol)
   Genes: GL538208_1_500

34. (3S)-3-Hydroxyacyl-CoA:NAD+ oxidoreductase, EC 1.1.1.35
   NAD + (Hydroxymethylphenyl)succinyl-CoA <-> H+ + NADH + Benzoylsuccinyl-CoA  (cytosol)
   Genes: GL538208_1_500

35. (S)-3-hydroxyacyl-CoA:NAD+ oxidoreductase, EC 1.1.1.35
   H+ + NADH + 3-Oxoadipyl-CoA -> NAD + (3S)-3-Hydroxyadipyl-CoA  (cytosol)
   Genes: GL538208_1_500

36. 3-hydroxy-5-methylhex-4-enoyl-CoA:NAD+ oxidoreductase, EC 1.1.1.35
   NAD + 3-Hydroxy-5-methylhex-4-enoyl-CoA <-> H+ + NADH + 5-Methyl-3-oxo-4-hexenoyl-CoA  (cytosol)
   Genes: GL538208_1_500

37. 3-hydroxyacyl-CoA dehydrogenase (3-oxooctadecanoyl-CoA), EC 1.1.1.35
   NAD + (S)-3-Hydroxyoctadecanoyl-CoA -> H+ + NADH + 3-Oxostearoyl-CoA  (cytosol)
   Genes: GL538208_1_500

38. 3-ketoacyl-CoA thiolase, EC 2.3.1.16, 2.3.1.9
   CoA + 3-Oxostearoyl-CoA -> H+ + Acetyl-CoA + Palmitoyl-CoA  (cytosol)
   Genes: GL538208_1_262

39. phenazine-1-carboxylic acid synthesis, step 2, EC 1.1.1.399
   H2O + 2-amino-2-deoxyisochorismic acid -> H+ + Pyruvate + trans-2,3-dihydro-3-hydroxyanthranilic acid  (cytosol)
   Genes: GL538208_1_310

40. 3-Hydroxy-2-methylpropanoate:NAD+ oxidoreductase, EC 1.1.1.35
   NAD + (2R)-3-hydroxy-2-methylpropanoate <-> H+ + NADH + (2S)-2-methyl-3-oxopropanoate  (cytosol)
   Genes: GL538208_1_500

Genes: GL538208_1_262, GL538208_1_500, GL538208_1_310

Subsystem: 2-methylpropene degradation